One subsystem of HS (PaulineGHG/aucomana), a genome-scale metabolic model of an organism or community that the file does not name: 5 reactions and 5 genes.

- (2R,3S)-2-methylisocitrate <-> cis-2-methylaconitate + H2O in the cytosol. aconitate hydratase 2, encoded by CP000802_1_0122.
- (2S,3S)-2-methylcitrate <-> cis-2-methylaconitate + H2O in the cytosol. 2-methylcitrate dehydratase, encoded by CP000802_1_0399.
- (2R,3S)-2-methylisocitrate <-> succinate + pyruvate in the cytosol. methylisocitrate lyase, encoded by CP000802_1_0397.
- CoA + propanoate + ATP -> propanoyl-CoA + diphosphate + AMP in the cytosol. propionate--CoA ligase, encoded by CP000802_1_0400.
- propanoyl-CoA + H2O + oxaloacetate <-> H+ + (2S,3S)-2-methylcitrate + CoA in the cytosol. 2-methylcitrate synthase, encoded by CP000802_1_0398.

Genes: CP000802_1_0399, CP000802_1_0398, CP000802_1_0122, CP000802_1_0397, CP000802_1_0400

Subsystem: 2-methylcitrate cycle I